AGORA2 Salmonella enterica subsp enterica serovar Infantis str SARB27, a genome-scale metabolic model of Salmonella enterica subsp enterica serovar Infantis str SARB27: subsystems with one or two reactions

1. 2-chloro-2,5-dihydro-5-oxofuran-2-acetate lyase (decyclizing)
   2-Chloro-cis,cis-muconate + proton <=> Hydrochloric Acid + trans-4-Carboxymethylenebut-2-en-4-olide  (cytosol)
   Genes: WP_001129708.1
2. (2R)-2-chloro-2,5-dihydro-5-oxofuran-2-acetate lyase (ring-opening)
   2-Chloro-2,5-dihydro-5-oxofuran-2-acetate <=> 3-Chloro-cis,cis-muconate + proton  (cytosol)
   Genes: WP_001129708.1
Subsystem: Chlorocyclohexane and chlorobenzene degradation

1. (3S)-3-Hydroxyacyl-CoA:NAD+ oxidoreductase
   (Hydroxymethylphenyl)succinyl-CoA + Nicotinamide adenine dinucleotide <=> Benzoylsuccinyl-CoA + proton + Nicotinamide adenine dinucleotide - reduced  (cytosol)
   Genes: SEENIN0B_RS18105 or SEENIN0B_RS25560
2. 4-Carboxymethyl-4-methylbut-2-en-1,4-olide methylmutase
   4-Methylmuconolactone <=> 3-Methylmuconolactone  (cytosol)
   Genes: WP_000098736.1
Subsystem: Toluene degradation

1. 3-Hydroxypropionyl-CoA hydro-lyase
   3-hydroxypropanoyl-CoA(4-) <=> Water + acryloyl-CoA(4-)  (cytosol)
   Genes: (SEENIN0B_RS25560 or SEENIN0B_RS18105) or (SEENIN0B_RS12610 or WP_001069124.1)
Subsystem: Carbon fixation pathways in prokaryotes

1. 8-[(1R,2R)-3-oxo-2-{(Z)-pent-2-enyl}cyclopentyl]octanoate:NADP+ 4-oxidoreductase
   8-[(1R,2R)-3-Oxo-2-{(Z)-pent-2-enyl}cyclopentyl]octanoate + Nicotinamide adenine dinucleotide phosphate <=> 9(S),13(S)-12-Oxo-PDA + proton + Nicotinamide adenine dinucleotide phosphate - reduced  (cytosol)
   Genes: WP_000814355.1
Subsystem: alpha-Linolenic acid metabolism

1. 2-Aminobut-2-enoate aminohydrolase (spontaneous)
   2-Aminobut-2-enoate + Water <=> 2-Oxobutanoate + Ammonium  (cytosol)
   Genes: SEENIN0B_RS12295
Subsystem: Glycine, serine and threonine metabolism

1. 2 aminoethylphosphonate pyruvate transaminase, EC 2.6.1.37
   (2-Aminoethyl)phosphonate + Pyruvate => L-alanine + Phosphonoacetaldehyde  (cytosol)
   Genes: SEENIN0B_RS08895
Subsystem: Phosphonate and phosphinate metabolism

1. biuret amidohydrolase
   Biuret + Water <=> Allophanate + Ammonium  (cytosol)
   Genes: SEENIN0B_RS22860 or WP_000114987.1
2. Biuret amidohydrolase
   Biuret + Water + proton <=> Carbon dioxide + Ammonium + Urea  (cytosol)
   Genes: WP_000114987.1 or SEENIN0B_RS22860
Subsystem: Atrazine degradation

1. Benzamide diffusion extracellular to periplasm
   Benzamide [extracellular space] <=> Benzamide [periplasm]
Subsystem: Transport, extracellular

1. 1,2-dihydrodihydroxybenzoate dehydrogenase, EC 1.3.1.25
   cis-1,2-dihydroxycyclohexa-3,5-diene-1-carboxylate + Nicotinamide adenine dinucleotide => Catechol + Carbon dioxide + proton + Nicotinamide adenine dinucleotide - reduced  (cytosol)
   Genes: WP_000135728.1
2. 4-Carboxy-2-hydroxymuconate semialdehyde Hydrolase
   4-Carboxy-2-hydroxymuconate semialdehyde + Water <=> 4-Carboxy-2-oxo-4-pentenoate + Formate + proton  (cytosol)
   Genes: SEENIN0B_RS16420 or WP_001662659.1
Subsystem: Benzoate degradation

1. (3S)-citryl-CoA oxaloacetate-lyase (acetyl-CoA-forming)
   (3S)-Citryl-CoA <=> Acetyl-CoA + proton + Oxaloacetate  (cytosol)
   Genes: SEENIN0B_RS15900 or WP_000280841.1
Subsystem: C5-branched dibasic acid metabolism

1. Cytochrome c peroxidase, EC 1.11.1.5
   2 Ferrocytochrome C + Hydrogen peroxide + 2 proton => 2 Ferricytochrome c + 2 Water  (cytosol)
   Genes: WP_000724467.1
2. Inorganic Diphosphatase, EC 3.6.1.1
   Water + Diphosphate => proton + 2 hydrogenphosphate  (cytosol)
   Genes: (WP_000055079.1 or SEENIN0B_RS27715) or WP_001231950.1
Subsystem: Oxidative phosphorylation

1. isochorismatase, EC 3.3.2.1
   Water + Isochorismate => 2,3-Dihydro-2,3-dihydroxybenzoate + Pyruvate  (cytosol)
   Genes: SEENIN0B_RS09705 or WP_001007163.1
2. 2,3-dihydro-2,3-dihydroxybenzoate dehydrogenase, EC 1.3.1.28
   2,3-Dihydro-2,3-dihydroxybenzoate + Nicotinamide adenine dinucleotide <=> 2,3-Dihydroxybenzoate + proton + Nicotinamide adenine dinucleotide - reduced  (cytosol)
   Genes: SEENIN0B_RS09710
Subsystem: Biosynthesis of siderophore group nonribosomal peptides

1. 2,6-dihydroxypseudooxynicotine hydrolase
   2,6-Dihydroxypseudooxynicotine + Water <=> 2,6-Dihydroxypyridine + 4-Methylaminobutyrate + proton  (cytosol)
   Genes: SEENIN0B_RS16420 or WP_001662659.1
2. 2,3-Dimethylmalate pyruvate-lyase
   2,3-Dimethylmalate <=> Propionate + Pyruvate  (cytosol)
   Genes: WP_000640013.1
Subsystem: Nicotine degradation

1. glutamyl-tRNA reductase, EC 1.2.1.70
   L-Glutamyl-tRNA(Glu) + proton + Nicotinamide adenine dinucleotide phosphate - reduced => L-Glutamate 1-semialdehyde + Nicotinamide adenine dinucleotide phosphate + tRNA (Glu)  (cytosol)
   Genes: WP_000173208.1 or SEENIN0B_RS13070
2. Glutamyl-tRNA synthetase, EC 6.1.1.17
   ATP + L-glutamate + tRNA (Glu) => AMP + L-Glutamyl-tRNA(Glu) + Diphosphate  (cytosol)
   Genes: SEENIN0B_RS18285
Subsystem: tRNA Charging

1. Hg:NADP+ oxidoreductase
   Mercury + Nicotinamide adenine dinucleotide phosphate <=> proton + Hg2+ + Nicotinamide adenine dinucleotide phosphate - reduced  (cytosol)
   Genes: SEENIN0B_RS16540
Subsystem: Inorganic ion metabolism

1. 2-Hydroxy-6-oxo-7-methylocta-2,4-dienoate acylhydrolase
   2-Hydroxy-6-oxo-7-methylocta-2,4-dienoate + Water <=> proton + Isobutyrate, 2-Methylpropanoate + 2-Oxopent-4-enoate  (cytosol)
   Genes: WP_001662659.1 or SEENIN0B_RS16420
2. 2-hydroxymuconic semi-aldehyde (m-xylene)
   Acetate + proton + 2-Oxopent-4-enoate <=> 2-Hydroxy-6-oxo-hept-2,4-dienoate + Water  (cytosol)
   Genes: SEENIN0B_RS16420 or WP_001662659.1
Subsystem: Xylene degradation

1. Glutathione Peroxidase, EC 1.11.1.9
   5(S)-HPETE(1-) + 2 Reduced glutathione => 5(S)-HETE + Oxidized glutathione + Water  (cytosol)
   Genes: SEENIN0B_RS15205 or WP_001181570.1
Subsystem: Arachidonic acid metabolism

1. [Protein]-L-serine epimerase
   Protein serine <=> [Protein]-D-serine  (cytosol)
   Genes: WP_000201808.1 or SEENIN0B_RS06635
2. ATP:protein-L-histidine N(pi)-phosphotransferase
   ATP + Protein histidine => ADP + proton + Protein N-pros-phosphohistidine  (cytosol)
   Genes: SEENIN0B_RS22035 or SEENIN0B_RS17860 or WP_000095689.1
Subsystem: Histone phosphorylation

1. cis-2-Methyl-5-isopropylhexa-2,5-dienal dehydrogenase
   cis-2-Methyl-5-isopropylhexa-2,5-dienal + Water + Nicotinamide adenine dinucleotide <=> cis-2-Methyl-5-isopropylhexa-2,5-dienoic acid + 2 proton + Nicotinamide adenine dinucleotide - reduced  (cytosol)
   Genes: SEENIN0B_RS23435 or WP_000799940.1 or WP_001289141.1
2. trans-2-Methyl-5-isopropylhexa-2,5-dienal dehydrogenase
   Water + Nicotinamide adenine dinucleotide + trans-2-Methyl-5-isopropylhexa-2,5-dienal <=> 2 proton + Nicotinamide adenine dinucleotide - reduced + trans-2-Methyl-5-isopropylhexa-2,5-dienoic acid  (cytosol)
   Genes: SEENIN0B_RS23435 or WP_000799940.1 or WP_001289141.1
Subsystem: Limonene and pinene degradation

1. Spore photoproduct lyase (EC 4.1.99.-)
   2-Methylnaphthalene + Fumarate => Naphthyl-2-methyl-succinic acid  (cytosol)
   Genes: WP_001076978.1
2. Acetyl-CoA:acetoacetyl-CoA transferase, alpha subunit (EC 2.8.3.8), EC 2.8.3.-
   Naphthyl-2-methyl-succinic acid + Succinyl-CoA <=> Naphthyl-2-methyl-succinyl-CoA + Succinate  (cytosol)
   Genes: SEENIN0B_RS15125 and SEENIN0B_RS15125
Subsystem: Naphthalene degradation

1. Ornithine racemase
   Ornithine <=> D-ornithinium(1+)  (cytosol)
   Genes: SEENIN0B_RS18105 or SEENIN0B_RS25560
Subsystem: D-Arginine and D-ornithine metabolism

1. Oxalate:CoA ligase (AMP-forming), EC 6.2.1.8
   ATP + Coenzyme A + proton + oxalate(2-) <=> AMP + oxalyl-CoA + Diphosphate  (cytosol)
   Genes: SEENIN0B_RS16450 or WP_000153655.1
Subsystem: Oxalate metabolism

1. (Z)-phenylacetaldehyde-oxime hydro-lyase
   (Z)-Phenylacetaldehyde oxime <=> Benzyl cyanide + Water  (cytosol)
   Genes: SEENIN0B_RS26875 or SEENIN0B_RS12955
Subsystem: Cyanoamino acid metabolism

1. phosphonoacetaldehyde hydrolase, EC 3.11.1.1
   Water + Phosphonoacetaldehyde => Acetaldehyde + hydrogenphosphate  (cytosol)
   Genes: WP_024134229.1 or SEENIN0B_RS08900
Subsystem: Aminophosphonate metabolism

1. (R)-Pantetheine Amidohydrolase, EC 3.5.1.92
   Water + pantetheine => cysteaminium + (R)-Pantothenate  (cytosol)
   Genes: SEENIN0B_RS15345 or WP_000368445.1
2. ATP:Pantothenate 4-Phosphotransferase, EC 2.7.1.33
   N-[(R)-pantothenoyl]-L-cysteinate + ATP <=> N-((R)-4-Phosphopantothenoyl)-L-cysteine + ADP + proton  (cytosol)
   Genes: SEENIN0B_RS26335
Subsystem: CoA catabolism

1. RE1944, EC 2.3.1.65
   ATP + Lipoate <=> lipoyl-AMP(1-) + Diphosphate  (cytosol)
   Genes: SEENIN0B_RS28655 or SEENIN0B_RS28660
Subsystem: Lipoate metabolism

1. RE3270C
   Water + 1-phosphatidyl-1D-myo-inositol 3-phosphate(3-) <=> 1-phosphatidyl-1D-myo-inositol(1-) + hydrogenphosphate  (cytosol)
   Genes: WP_000106847.1
Subsystem: Phosphatidylinositol phosphate metabolism

1. Sedoheptulose 1,7-bisphosphate 1-phosphohydrolase
   Water + Sedoheptulose 1,7-bisphosphate => hydrogenphosphate + Sedoheptulose 7-phosphate  (cytosol)
   Genes: SEENIN0B_RS16640
Subsystem: Carbon fixation in photosynthetic organisms

1. S-Adenosyl-L-methionine:unsaturated-phospholipid methyltransferase
   S-Adenosyl-L-methionine + Phospholipid olefinic fatty acid <=> S-Adenosyl-L-homocysteine + proton + Phospholipid methylene fatty acid  (cytosol)
   Genes: SEENIN0B_RS25500
Subsystem: Isoquinoline alkaloid biosynthesis

1. Alcohol Dehydrogenase Bile Acid Biosynthesis
   Nicotinamide adenine dinucleotide + 5beta-cholestane-3alpha,7alpha,26-triol <=> proton + Nicotinamide adenine dinucleotide - reduced + 3alpha,7alpha-dihydroxy-5beta-cholestan-26-al  (cytosol)
   Genes: SEENIN0B_RS14130 or WP_000645184.1 or SEENIN0B_RS28060 or SEENIN0B_RS13195 or WP_000152563.1 or WP_000864935.1 or SEENIN0B_RS24140 or SEENIN0B_RS10845
Subsystem: Bile acid synthesis